AGORA2 Enterococcus faecalis SF6375: Pentose phosphate pathway
Organism: Enterococcus faecalis SF6375
24 reactions and 21 genes.

1. Deoxyribokinase (DRBK), EC 2.7.1.15
   ATP + 2-deoxy-D-ribose -> 2-deoxy-D-ribose 5-phosphate(2-) + ADP + H+  (cytosol)
   Genes: WM1_RS16405

2. 2-Deoxy-D-ribose-5-phosphate acetaldehyde-lyase (DRPAr), EC 4.1.2.4
   2-deoxy-D-ribose 5-phosphate(2-) <-> Acetaldehyde + Glyceraldehyde 3-phosphate  (cytosol)
   Genes: WM1_RS05425

3. Transaldolase (TALA), EC 2.2.1.2
   Glyceraldehyde 3-phosphate + Sedoheptulose 7-phosphate <-> D-Erythrose 4-phosphate + D-Fructose 6-phosphate  (cytosol)
   Genes: 1169280.3.32_41.peg

4. Sedoheptulose 1,7-bisphosphate D-glyceraldehyde-3-phosphate-lyase (FBA3), EC 4.1.2.13
   Sedoheptulose 1,7-bisphosphate <-> Dihydroxyacetone phosphate + D-Erythrose 4-phosphate  (cytosol)
   Genes: WM1_RS09245

5. Transketolase (TKT2), EC 2.2.1.1
   D-Erythrose 4-phosphate + D-xylulose 5-phosphate(2-) <-> D-Fructose 6-phosphate + Glyceraldehyde 3-phosphate  (cytosol)
   Genes: 1169280.3.1312_42.peg

6. Transketolase (TKT1), EC 2.2.1.1
   alpha-D-Ribose 5-phosphate + D-xylulose 5-phosphate(2-) <-> Glyceraldehyde 3-phosphate + Sedoheptulose 7-phosphate  (cytosol)
   Genes: 1169280.3.1312_42.peg

7. ATPSedoheptulose 7-phosphate 1-phosphotransferase (PFK_3), EC 2.7.1.11
   ATP + Sedoheptulose 7-phosphate -> ADP + H+ + Sedoheptulose 1,7-bisphosphate  (cytosol)
   Genes: WM1_RS08575

8. 2-Deoxy-D-Ribose 1-Phosphate 1, 5-Phosphomutase Ec:5.4.2.7 (r0570)
   2-Deoxy-D-ribose 1-phosphate <-> 2-deoxy-D-ribose 5-phosphate(2-)  (cytosol)
   Genes: WM1_RS05465

9. beta-D-Glucose-6-phosphateNADP+ 1-oxoreductase (G6PBDH), EC 1.1.1.49
   beta-D-glucose 6-phosphate + NADP+ <-> 6-phospho-D-glucono-1,5-lactone + H+ + NADPH  (cytosol)
   Genes: 1169280.3.813_46.peg

10. 6-Phosphogluconolactonase (PGL), EC 3.1.1.31
   6-phospho-D-glucono-1,5-lactone + H2O -> 6-Phospho-D-gluconate + H+  (cytosol)
   Genes: 1169280.3.1610_32.peg

11. 6-phosphogluconate dehydratase (EDD), EC 4.2.1.12
   6-Phospho-D-gluconate -> 2-Dehydro-3-deoxy-D-gluconate 6-phosphate + H2O  (cytosol)

12. 2-dehydro-3-deoxy-phosphogluconate aldolase (EDA), EC 4.1.2.14
   2-Dehydro-3-deoxy-D-gluconate 6-phosphate -> Glyceraldehyde 3-phosphate + Pyruvate  (cytosol)

13. Phosphogluconate Dehydrogenase (GND), EC 1.1.1.351, 1.1.1.44
   6-Phospho-D-gluconate + NADP+ -> CO2 + NADPH + D-ribulose 5-phosphate(2-)  (cytosol)
   Genes: 1169280.3.2912_18.peg or 1169280.3.859_18.peg

14. Ribulose 5-Phosphate 3-Epimerase (RPE), EC 5.1.3.1
   D-ribulose 5-phosphate(2-) <-> D-xylulose 5-phosphate(2-)  (cytosol)
   Genes: WM1_RS18885 or WM1_RS14940 or WM1_RS15000 or WM1_RS10650

15. Ribose-5-Phosphate Isomerase (RPI), EC 5.3.1.6
   alpha-D-Ribose 5-phosphate <-> D-ribulose 5-phosphate(2-)  (cytosol)
   Genes: 1169280.3.2114_40.peg or 1169280.3.226_39.peg

16. glucose 6-phosphate dehydrogenase (G6PDH2)
   D-Glucose 6-phosphate + NADP+ -> 6-phospho-D-glucono-1,5-lactone + H+ + NADPH  (cytosol)
   Genes: 1169280.3.813_46.peg

17. Glucose dehydrogenase (ubiquinone-8 as acceptor) (GLCDe)
   D-glucose [extracellular space] + H2O [extracellular space] + Ubiquinone-8 [cytosol] -> D-gluconate [extracellular space] + H+ [extracellular space] + Ubiquinol-8 [cytosol]

18. gluconokinase (GNK), EC 2.7.1.12
   ATP + D-gluconate -> 6-Phospho-D-gluconate + ADP + H+  (cytosol)
   Genes: WM1_RS19625

19. beta-D-Glucose:NAD+ 1-oxoreductase (GNOX), EC 1.1.1.47
   beta D-glucose + NAD+ <-> Gluconolactone + H+ + NADH  (cytosol)
   Genes: 1169280.3.131_16.peg

20. beta-D-Glucose:NADP+ 1-oxoreductase (GNOXy), EC 1.1.1.47
   beta D-glucose + NADP+ <-> Gluconolactone + H+ + NADPH  (cytosol)
   Genes: 1169280.3.131_16.peg

21. Phosphopentomutase (PPM), EC 5.4.2.-, 5.4.2.2, 5.4.2.7
   alpha-D-Ribose 1-phosphate <-> alpha-D-Ribose 5-phosphate  (cytosol)
   Genes: WM1_RS05465

22. Phosphoribosylpyrophosphate Synthetase (PRPPS), EC 2.7.6.1
   ATP + alpha-D-Ribose 5-phosphate <-> AMP + H+ + 5-Phospho-alpha-D-ribose 1-diphosphate  (cytosol)
   Genes: WM1_RS19325

23. Ribokinase (RBK), EC 2.7.1.15
   ATP + D-ribose -> ADP + H+ + alpha-D-Ribose 5-phosphate  (cytosol)
   Genes: WM1_RS16405

24. Xylulokinase (XYLK), EC 2.7.1.17
   ATP + D-xylulose -> ADP + H+ + D-xylulose 5-phosphate(2-)  (cytosol)
   Genes: WM1_RS17395